Propanoate metabolism - Chlamydia trachomatis RC-L2(s)/46
KEGG pathway ctry00640
Organism: Chlamydia trachomatis RC-L2(s)/46 (Prokaryotes > Bacteria > Chlamydiota > Chlamydia)
Projected from a reference pathway through KEGG orthologs, so not all of it need apply to this organism.
Class: Metabolism > Carbohydrate metabolism

[Reactions]
- Thiamin diphosphate + 2-Oxobutanoate => 2-(alpha-Hydroxypropyl)thiamine diphosphate. 2-Oxobutanoate + Thiamin diphosphate <=> 2-(alpha-Hydroxypropyl)thiamine diphosphate + CO2 (R10996, EC 1.2.4.4). Catalysed by 2-oxoisovalerate dehydrogenase E1 component: CTRC46_01770.
- 2-(alpha-Hydroxypropyl)thiamine diphosphate + Enzyme N6-(lipoyl)lysine <=> Enzyme N6-(S-propyldihydrolipoyl)lysine + Thiamin diphosphate (R10997, EC 1.2.4.4). Catalysed by 2-oxoisovalerate dehydrogenase E1 component: CTRC46_01770.
- Enzyme N6-(dihydrolipoyl)lysine => Enzyme N6-(lipoyl)lysine. Enzyme N6-(dihydrolipoyl)lysine + NAD+ <=> Enzyme N6-(lipoyl)lysine + NADH + H+ (R07618, EC 1.8.1.4). Catalysed by dihydrolipoyl dehydrogenase: CTRC46_02935.
- Acetyl-CoA => Malonyl-CoA. ATP + Acetyl-CoA + HCO3- <=> ADP + Orthophosphate + Malonyl-CoA (R00742, EC 6.4.1.2). Catalysed by acetyl-CoA carboxylase, biotin carboxylase subunit: CTRC46_00650; acetyl-CoA carboxylase carboxyl transferase subunit alpha: CTRC46_01365; acetyl-CoA carboxylase carboxyl transferase subunit beta: CTRC46_01510; acetyl-CoA carboxylase biotin carboxyl carrier protein: CTRC46_00645.
- Succinate <=> Succinyl-CoA. ATP + Succinate + CoA <=> ADP + Orthophosphate + Succinyl-CoA (R00405, EC 6.2.1.5). Catalysed by succinyl-CoA synthetase alpha subunit: CTRC46_04395; succinyl-CoA synthetase beta subunit: sucC (CTRC46_04390).
